One subsystem of 364317.0 (lanl/friendlyNets), a genome-scale metabolic model of Verminephrobacter eiseniae: 6 reactions and 1 gene.
The model file names no subsystems; reactions are grouped by the subsystem or pathway that their identifiers have in BiGG, VMH, KEGG or MetaCyc, so a group may be only a fragment of its pathway.

- BIOT + ATP -> PPi + Biotinyl-5-AMP in the cytosol. Biotin:CoA ligase (AMP-forming) (EC 6.2.1.11, 6.3.4.10, 6.3.4.11), encoded by WP_011810898.1.
- Biotinyl-5-AMP + Apo-[carboxylase] <-> AMP + H+ + Holo-[carboxylase] in the cytosol. Biotinyl-5'-AMP:apo-[carboxylase] ligase (AMP-forming) (EC 6.3.4.10, 6.3.4.11, 6.3.4.15), encoded by WP_011810898.1.
- H2O + O-[S-(6-methoxycarbonylhexanoyl)pantetheine-4'-phosphoryl]-L-serine(1-) residue -> 7-Hydroxy-7-oxoheptanoyl-[acyl-carrier protein] + Methanol in the cytosol. pimelyl-[acyl-carrier protein] methyl ester hydrolase (EC 3.1.1.85), no gene assigned.
- L-Alanine + H+ + 7-Hydroxy-7-oxoheptanoyl-[acyl-carrier protein] -> CO2 + 8-Amino-7-oxononanoate + ACP in the cytosol. RXN-11484 (EC 2.3.1.47), no gene assigned.
- 8-Amino-7-oxononanoate + S-Adenosyl-L-methionine -> 7-8-Diaminononanoate + S-Adenosyl-4-methylthio-2-oxobutanoate in the cytosol. S-Adenosyl-L-methionine:8-amino-7-oxononanoate aminotransferase (EC 2.6.1.62), no gene assigned.
- ATP + CO2 + 7-8-Diaminononanoate -> ADP + Phosphate + 3 H+ + Dethiobiotin in the cytosol. 7,8-Diaminononanoate:carbon-dioxide cyclo-ligase (EC 6.3.3.3), no gene assigned.

Subsystem: Biotin metabolism